Rubrobacter_xylanophilus_DSM_9941_SEED_model (yw595/SEED): Heme and Siroheme Biosynthesis
Organism: Rubrobacter xylanophilus DSM 9941
6 reactions and 5 genes.

- 2 5-Aminolevulinate => 2 H2O + H+ + Porphobilinogen in the cytosol. 5-Aminolevulinate hydro-lyase(adding 5-aminolevulinate and (EC 4.2.1.24), encoded by peg.1741.
- H2O + 4 Porphobilinogen => 4 NH3 + Hydroxymethylbilane in the cytosol. Porphobilinogen ammonia-lyase (polymerizing) (EC 4.3.1.8), encoded by peg.1743.
- Hydroxymethylbilane <=> H2O + UroporphyrinogenIII in the cytosol. Hydroxymethylbilane hydro-lyase(cyclizing) (EC 4.2.1.75), encoded by peg.1742.
- 2 S-Adenosyl-L-methionine + UroporphyrinogenIII <=> 2 S-Adenosyl-homocysteine + 2 H+ + Precorrin 2 in the cytosol. S-Adenosyl-L-methionine:uroporphyrin-III C-methyltransferase (EC 2.1.1.107), encoded by peg.1742.
- NADPH + H+ + L-Glutamyl-tRNA-Glu <=> NADP + L-Glutamate1-semialdehyde + tRNA-Glu in the cytosol. L-glutamate-semialdehyde: NADP+ (EC 1.2.1.70), encoded by peg.1744.
- 5-Aminolevulinate <=> L-Glutamate1-semialdehyde in the cytosol. (S)-4-Amino-5-oxopentanoate 4,5-aminomutase (EC 5.4.3.8), encoded by peg.1740.